Pathway: Sulfur metabolism - Xylella fastidiosa MUL0034
KEGG pathway xfl00920
Organism: Xylella fastidiosa MUL0034 (Prokaryotes > Bacteria > other Gammaproteobacteria > Xylella)
Projected from a reference pathway through KEGG orthologs, so not all of it need apply to this organism.
Class: Metabolism > Energy metabolism

Sulfur is an essential element for life and the metabolism of organic sulfur compounds plays an important role in the global sulfur cycle. Sulfur occurs in various oxidation states ranging from +6 in sulfate to -2 in sulfide (H2S). Sulfate reduction can occur in both an energy consuming assimilatory pathway and an energy producing dissimilatory pathway. The assimilatory pathway, which is found in a wide range of organisms, produces reduced sulfur compounds for the biosynthesis of S-containing amino acids and does not lead to direct excretion of sulfide. In the dissimilatory pathway, which is restricted to obligatory anaerobic bacterial and archaeal lineages, sulfate (or sulfur) is the terminal electron acceptor of the respiratory chain producing large quantities of inorganic sulfide. Both pathways start from the activation of sulfate by reaction with ATP to form adenylyl sulfate (APS). In the assimilatory pathway APS is converted to 3'-phosphoadenylyl sulfate (PAPS) and then reduced to sulfite, and sulfite is further reduced to sulfide by the assimilatory sulfite reductase. In the dissimilatory pathway APS is directly reduced to sulfite, and sulfite is further reduced to sulfide by the dissimilatory sulfite reductase. The capacity for oxidation of sulfur is quite widespread among bacteria and archaea, comprising phototrophs and chemolithoautotrophs. The SOX (sulfur-oxidation) system is a well-known sulfur oxidation pathway and is found in both photosynthetic and non-photosynthetic sulfur-oxidizing bacteria. Green sulfur bacteria and purple sulfur bacteria carry out anoxygenic photosynthesis with reduced sulfur compounds such as sulfide and elemental sulfur, as well as thiosulfate (in some species with the SOX system), as the electron donor for photoautotrophic growth. In some chemolithoautotrophic sulfur oxidizers (such as Thiobacillus denitrificans), it has been suggested that dissimilatory sulfur reduction enzymes operate in the reverse direction, forming a sulfur oxidation pathway from sulfite to APS and then to sulfate.

Assimilatory sulfate reduction, sulfate => H2S (module M00176, complete in this genome)
(1) Sulfate <=> Adenylyl sulfate. ATP + Sulfate <=> Diphosphate + Adenylyl sulfate (R00529, EC 2.7.7.4). Catalysed by bifunctional enzyme CysN/CysC: P303_03520; sulfate adenylyltransferase subunit 2: P303_03515.
(2) Adenylyl sulfate => 3'-Phosphoadenylyl sulfate. ATP + Adenylyl sulfate <=> ADP + 3'-Phosphoadenylyl sulfate (R00509, EC 2.7.1.25). Catalysed by bifunctional enzyme CysN/CysC: P303_03520.
(3) 3'-Phosphoadenylyl sulfate => Sulfite. Thioredoxin + 3'-Phosphoadenylyl sulfate <=> Thioredoxin disulfide + Sulfite + Adenosine 3',5'-bisphosphate (R02021, EC 1.8.4.8). Catalysed by phosphoadenosine phosphosulfate reductase: P303_03500.
(4) Sulfite <=> Hydrogen sulfide. Hydrogen sulfide + 3 NADP+ + 3 H2O <=> Sulfite + 3 NADPH + 3 H+ (R00858, EC 1.8.1.2). Catalysed by sulfite reductase (NADPH) flavoprotein alpha-component: P303_03510; sulfite reductase (NADPH) hemoprotein beta-component: P303_03505.

Further reactions
O-Acetyl-L-serine + Hydrogen sulfide => L-Cysteine. O-Acetyl-L-serine + Hydrogen sulfide <=> L-Cysteine + Acetate (R00897, EC 2.5.1.47). Catalysed by cysteine synthase: P303_00645, P303_11425.
3'-Phosphoadenylyl sulfate => Adenylyl sulfate. 3'-Phosphoadenylyl sulfate + H2O <=> Adenylyl sulfate + Orthophosphate (R00508, EC 3.1.3.7). Catalysed by 3'(2'), 5'-bisphosphate nucleotidase: P303_11130.
O-Succinyl-L-homoserine + Hydrogen sulfide => Succinate + L-Homocysteine. O-Succinyl-L-homoserine + Hydrogen sulfide <=> L-Homocysteine + Succinate (R01288, EC 2.5.1.48). Catalysed by cystathionine gamma-synthase: P303_00795.
L-Homoserine => O-Succinyl-L-homoserine. Succinyl-CoA + L-Homoserine <=> CoA + O-Succinyl-L-homoserine (R01777, EC 2.3.1.46). Catalysed by homoserine O-acetyltransferase/O-succinyltransferase: P303_00790, P303_07165.

Other genes on the map
P303_02515: sulfate/thiosulfate transport system substrate-binding protein [K23163]
P303_02520: sulfate/thiosulfate transport system permease protein [K02046]
P303_02525: sulfate/thiosulfate transport system permease protein [K02047]
P303_02530: sulfate ABC transporter ATP-binding protein [K02045; EC 7.3.2.3]

Compounds on the reference map, across all species
Acetate; Succinate; 3'-Phosphoadenylyl sulfate; Adenosine 3',5'-bisphosphate; Sulfate; L-Serine; L-Methionine; Acetaldehyde; Sulfur; Sulfite; L-Cysteine; L-Homocysteine; Propanoate; Adenylyl sulfate; Taurine; L-Homoserine; Hydrogen sulfide; Thiosulfate; Methanethiol; Acrylic acid; Dimethyl sulfide; Propenoyl-CoA; O-Acetyl-L-serine; 3-Hydroxypropanoate; O-Succinyl-L-homoserine; 4-Methylthio-2-oxobutanoic acid; Trithionate; Tetrathionate; S-Methyl-L-methionine; 2-(Methylthio)ethanesulfonate; S,S-Dimethyl-beta-propiothetin; 3-(Methylthio)propanoate; Dimethyl sulfone; Dimethyl sulfoxide; Methanesulfonic acid; Alkanesulfonate; S-Sulfanylglutathione; Polysulfide; 3-(Methylthio)propanoyl-CoA; 3-(Methylthio)acryloyl-CoA; (2R)-2-Hydroxy-4-(methylsulfanyl)butanoate; (2R)-4-(Dimethylsulfaniumyl)-2-hydroxybutanoate; Protein-trisulfide; 3-Aminopropyl(dimethyl)sulfanium; 3-Dimethylsulfoniopropionaldehyde

Modules complete in this genome
Assimilatory sulfate reduction, sulfate => H2S (M00176)

Related pathways
Glycine, serine and threonine metabolism; Cysteine and methionine metabolism; Propanoate metabolism; Methane metabolism; Other carbon fixation pathways
